Cardiolipin Biosynthesis CL(i-13:0/a-21:0/i-20:0/i-22:0) (SMP0056502, PW057420)

Organism: Homo sapiens
Category: Disease

Summary:
Cardiolipin (CL) is an important component of the inner mitochondrial membrane where it constitutes about 20% of the total lipid composition. It is essential for the optimal function of numerous enzymes that are involved in mitochondrial energy metabolism. (Wikipedia) Cardiolipin biosynthesis occurs mainly in the mitochondria, but there also exists an alternative synthesis route for CDP-diacylglycerol that takes place in the endoplasmic reticulum. This second route may supplement this pathway. All membrane-localized enzymes are coloured dark green in the image. First, dihydroxyacetone phosphate (or glycerone phosphate) from glycolysis is used by the cytosolic enzyme glycerol-3-phosphate dehydrogenase [NAD(+)] to synthesize sn-glycerol 3-phosphate. Second, the mitochondrial outer membrane enzyme glycerol-3-phosphate acyltransferase esterifies an acyl-group to the sn-1 position of sn-glycerol 3-phosphate to form 1-acyl-sn-glycerol 3-phosphate (lysophosphatidic acid or LPA). Third, the enzyme 1-acyl-sn-glycerol-3-phosphate acyltransferase converts LPA into phosphatidic acid (PA or 1,2-diacyl-sn-glycerol 3-phosphate) by esterifying an acyl-group to the sn-2 position of the glycerol backbone. PA is then transferred to the inner mitochondrial membrane to continue cardiolipin synthesis. Fourth, magnesium-dependent phosphatidate cytidylyltransferase catalyzes the conversion of PA into CDP-diacylglycerol. Fifth, CDP-diacylglycerol--glycerol-3-phosphate 3-phosphatidyltransferase synthesizes phosphatidylglycerophosphate (PGP). Sixth, phosphatidylglycerophosphatase and protein-tyrosine phosphatase dephosphorylates PGP to form phosphatidylglycerol (PG). Last, cardiolipin synthase catalyzes the synthesis of cardiolipin by transferring a phosphatidyl group from a second CDP-diacylglycerol to PG. It requires a divalent metal cation cofactor. Newly synthesized cardiolipins undergo remodeling, a process carried out by the enzyme tafazzin. A mutated tafazzin gene disrupts this post-synthetic remodeling and causes Barth syndrome (BTHS), an X-linked human disease (PMID: 16973164). BTHS patients seem to lack acyl specificity and consequently, many potential cardiolipin species can exist (PMID: 16226238).

Proteins:
Phosphatidate cytidylyltransferase 2 (CDS2, O95674); Cardiolipin synthase (CRLS1, Q9UJA2); CDP-diacylglycerol--glycerol-3-phosphate 3-phosphatidyltransferase, mitochondrial (PGS1, Q32NB8); Glycerol-3-phosphate acyltransferase 1, mitochondrial (GPAM, Q9HCL2); Glycerol-3-phosphate dehydrogenase [NAD(+)], cytoplasmic (GPD1, P21695); Phosphatidylglycerophosphatase and protein-tyrosine phosphatase 1 (PTPMT1, Q8WUK0); 1-acyl-sn-glycerol-3-phosphate acyltransferase epsilon (AGPAT5, Q9NUQ2)

Metabolites:
Anteisoheneicosanoyl-CoA; CDP-DG(i-13:0/a-21:0); CDP-DG(i-20:0/i-22:0); CL(i-13:0/a-21:0/i-20:0/i-22:0); Coenzyme A; Cytidine monophosphate; Cytidine triphosphate; Dihydroxyacetone phosphate; Glycerol 3-phosphate; Hydrogen Ion; Isotridecanoyl-CoA; LPA(i-13:0/0:0); NAD; NADH; PA(i-13:0/a-21:0); PG(i-13:0/a-21:0); PGP(i-13:0/a-21:0); Phosphate; Pyrophosphate; Water

Reactions:
1. NADH + Dihydroxyacetone phosphate + Hydrogen Ion => NAD + Glycerol 3-phosphate; catalysed by Glycerol-3-phosphate dehydrogenase [NAD(+)], cytoplasmic (GPD1)
2. Isotridecanoyl-CoA + Glycerol 3-phosphate => Coenzyme A + LPA(i-13:0/0:0); catalysed by Glycerol-3-phosphate acyltransferase 1, mitochondrial (GPAM)
3. LPA(i-13:0/0:0) + Anteisoheneicosanoyl-CoA => Coenzyme A + PA(i-13:0/a-21:0); catalysed by 1-acyl-sn-glycerol-3-phosphate acyltransferase epsilon (AGPAT5)
4. Cytidine triphosphate + PA(i-13:0/a-21:0) => Pyrophosphate + CDP-DG(i-13:0/a-21:0); catalysed by Phosphatidate cytidylyltransferase 2 (CDS2); EC 2.7.7.41
5. CDP-DG(i-13:0/a-21:0) + Glycerol 3-phosphate => Cytidine monophosphate + PGP(i-13:0/a-21:0); catalysed by CDP-diacylglycerol--glycerol-3-phosphate 3-phosphatidyltransferase, mitochondrial (PGS1); EC 2.7.8.5
6. PGP(i-13:0/a-21:0) + Water => PG(i-13:0/a-21:0) + Phosphate; catalysed by Phosphatidylglycerophosphatase and protein-tyrosine phosphatase 1 (PTPMT1)
7. CDP-DG(i-20:0/i-22:0) + PG(i-13:0/a-21:0) => Cytidine monophosphate + CL(i-13:0/a-21:0/i-20:0/i-22:0); catalysed by Cardiolipin synthase (CRLS1)

Linked pathways:
Glycolysis via Dihydroxyacetone phosphate

References:
PMID 16678169, PMID 21173190, PMID 22409430, PMID 18238778, PMID 16460752, PMID 24549054, PMID 7772607, PMID 14702039, PMID 17974005